EMBL GEMs Prevotella nigrescens ATCC 33563: Tyrosine, Tryptophan, and Phenylalanine Metabolism
Organism: Prevotella nigrescens ATCC 33563
16 reactions and 15 genes.
The model file names no subsystems; reactions are grouped by the subsystem or pathway that their identifiers have in BiGG, VMH, KEGG or MetaCyc, so a group may be only a fragment of its pathway.

1. 3-deoxy-D-arabino-heptulosonate 7-phosphate synthetase (DDPA), EC 2.5.1.54
   D-Erythrose 4-phosphate + H2O + Phosphoenolpyruvate => 2-Dehydro-3-deoxy-D-arabino-heptonate 7-phosphate + Phosphate  (cytosol)
   Genes: WP_004365826.1

2. 3-dehydroquinate synthase (DHQS), EC 4.2.3.4
   2-Dehydro-3-deoxy-D-arabino-heptonate 7-phosphate => 3-Dehydroquinate + Phosphate  (cytosol)
   Genes: J5A59_RS04660 [WP_004363588_1] or WP_004366452.1

3. 3-dehydroquinate dehydratase, irreversible (DHQTi), EC 4.2.1.10
   3-Dehydroquinate => 3-Dehydroshikimate + H2O  (cytosol)
   Genes: WP_004367094.1

4. Shikimate dehydrogenase (SHK3Dr), EC 1.1.1.282
   3-Dehydroshikimate + H+ + NADPH <=> NADP+ + Shikimate  (cytosol)
   Genes: WP_004365851.1

5. Shikimate kinase (SHKK), EC 2.7.1.71
   ATP + Shikimate => ADP + H+ + Shikimate 5-phosphate  (cytosol)
   Genes: J5A59_RS04660 [WP_004363588_1]

6. 3-phosphoshikimate 1-carboxyvinyltransferase (PSCVT), EC 2.5.1.19
   Phosphoenolpyruvate + Shikimate 5-phosphate <=> 5-O-(1-Carboxyvinyl)-3-phosphoshikimate + Phosphate  (cytosol)
   Genes: WP_004366252.1

7. Chorismate synthase (CHORS), EC 4.2.3.5
   5-O-(1-Carboxyvinyl)-3-phosphoshikimate => Chorismate + Phosphate  (cytosol)
   Genes: WP_004366406.1

8. Anthranilate synthase (ANS), EC 4.1.3.27
   Chorismate + L-Glutamine => Anthranilate + L-Glutamate + H+ + Pyruvate  (cytosol)
   Genes: WP_004363921.1 or WP_040557048.1

9. Anthranilate phosphoribosyltransferase (ANPRT), EC 2.4.2.18
   Anthranilate + 5-Phospho-alpha-D-ribose 1-diphosphate => Diphosphate + N-(5-Phospho-D-ribosyl)anthranilate  (cytosol)
   Genes: WP_004363921.1

10. Phosphoribosylanthranilate isomerase (irreversible) (PRAIi), EC 5.3.1.24
   N-(5-Phospho-D-ribosyl)anthranilate => 1-(2-Carboxyphenylamino)-1-deoxy-D-ribulose 5-phosphate  (cytosol)

11. Indole-3-glycerol-phosphate synthase (IGPS), EC 4.1.1.48
   1-(2-Carboxyphenylamino)-1-deoxy-D-ribulose 5-phosphate + H+ => C'-(3-Indolyl)-glycerol 3-phosphate + CO2 + H2O  (cytosol)
   Genes: J5A59_RS07520 [WP_004365730_1]

12. Tryptophan synthase (indoleglycerol phosphate) (TRPS3), EC 4.2.1.20
   C'-(3-Indolyl)-glycerol 3-phosphate => Glyceraldehyde 3-phosphate + Indole  (cytosol)

13. Tryptophanase (L-tryptophan) (TRPAS2), EC 4.1.99.1
   H2O + L-Tryptophan <=> Indole + Ammonium + Pyruvate  (cytosol)
   Genes: J5A59_RS09980 [WP_004362700_1]

14. Chorismate mutase (CHORM), EC 5.4.99.5
   Chorismate => Prephenate  (cytosol)
   Genes: WP_004365826.1

15. Prephenate dehydratase (PPNDH), EC 4.2.1.91
   H+ + Prephenate => CO2 + H2O + Phenylpyruvate  (cytosol)

16. Indolepyruvate ferredoxin oxidoreductase (phenylpyvurate) (IOR2b)
   CoA + Phenylpyruvate + Ferredoxin (oxidized form 4:2) <=> CO2 + H+ + Phenylacetyl-CoA + Ferredoxin (reduced form 4:2)  (cytosol)
   Genes: J5A59_RS10060 [WP_004364446_1] and J5A59_RS10050 [WP_004364448_1] and J5A59_RS10045 [WP_004364449_1] and J5A59_RS10055 [WP_004366241_1]